Model Exported from COBRA Toolbox (hongzhonglu/yeast_GEM_multi_omics_analysis): Fatty acid degradation
Organism: Saccharomyces cerevisiae S288C
32 reactions and 4 genes.

1. acetyl-CoA C-acyltransferase (palmitoyl-CoA)
   3-oxooctadecanoyl-CoA + CoA -> acetyl-CoA + palmitoyl-CoA  (cytoplasm)
   Genes: POT1

2. acetyl-CoA C-acyltransferase (myristoyl-CoA)
   3-oxopalmitoyl-CoA + CoA -> acetyl-CoA + myristoyl-CoA  (cytoplasm)
   Genes: POT1

3. acetyl-CoA C-acetyltransferase
   2 acetyl-CoA <-> acetoacetyl-CoA + CoA  (cytoplasm)
   Genes: ERG10

4. acetyl-CoA C-acetyltransferase
   2 acetyl-CoA <-> acetoacetyl-CoA + CoA  (cytoplasm)
   Genes: ERG10

5. acetyl-CoA C-acyltransferase (lauroyl-CoA)
   3-oxotetradecanoyl-CoA + CoA -> acetyl-CoA + lauroyl-CoA  (cytoplasm)
   Genes: POT1

6. acetyl-CoA C-acyltransferase (octanoyl-CoA)
   3-oxodecanoyl-CoA + CoA -> acetyl-CoA + octanoyl-CoA  (cytoplasm)
   Genes: POT1

7. acetyl-CoA C-acyltransferase (decanoyl-CoA)
   3-oxolauroyl-CoA + CoA -> acetyl-CoA + decanoyl-CoA  (cytoplasm)
   Genes: POT1

8. acyl-CoA oxidase (hexacosanoyl-CoA)
   hexacosanoyl-CoA + oxygen -> hydrogen peroxide + trans-hexacos-2-enoyl-CoA  (cytoplasm)
   Genes: POX1

9. 2-enoyl-CoA hydratase (3-hydroxyhexacosanoyl-CoA)
   H2O + trans-hexacos-2-enoyl-CoA -> (S)-3-hydroxyhexacosanoyl-CoA  (cytoplasm)
   Genes: FOX2

10. 3-hydroxyacyl-CoA dehydrogenase (3-oxohexacosanoyl-CoA)
   (S)-3-hydroxyhexacosanoyl-CoA + NAD -> 3-oxohexacosanoyl-CoA + H+ + NADH  (cytoplasm)
   Genes: FOX2

11. acetyl-CoA C-acyltransferase (tetracosanoyl-CoA)
   3-oxohexacosanoyl-CoA + CoA -> acetyl-CoA + tetracosanoyl-CoA  (cytoplasm)
   Genes: POT1

12. acyl-CoA oxidase (tetracosanoyl-CoA)
   oxygen + tetracosanoyl-CoA -> hydrogen peroxide + trans-tetracos-2-enoyl-CoA  (cytoplasm)
   Genes: POX1
   Note: MetaNetX ID curated (PR #220)

13. 2-enoyl-CoA hydratase (3-hydroxytetracosanoyl-CoA)
   H2O + trans-tetracos-2-enoyl-CoA -> (R)-3-hydroxytetracosanoyl-CoA  (cytoplasm)
   Genes: FOX2
   Note: MetaNetX ID curated (PR #220)

14. 3-hydroxyacyl-CoA dehydrogenase (3-oxotetracosanoyl-CoA)
   NAD + (R)-3-hydroxytetracosanoyl-CoA -> H+ + NADH + 3-oxotetracosanoyl-CoA  (cytoplasm)
   Genes: FOX2

15. acetyl-CoA C-acyltransferase (docosanoyl-CoA)
   CoA + 3-oxotetracosanoyl-CoA -> acetyl-CoA + docosanoyl-CoA  (cytoplasm)
   Genes: POT1

16. acyl-CoA oxidase (docosanoyl-CoA)
   oxygen + docosanoyl-CoA -> hydrogen peroxide + trans-docos-2-enoyl-CoA  (cytoplasm)
   Genes: POX1

17. 2-enoyl-CoA hydratase (3-hydroxydocosanoyl-CoA)
   H2O + trans-docos-2-enoyl-CoA -> (R)-3-hydroxydocosanoyl-CoA  (cytoplasm)
   Genes: FOX2

18. 3-hydroxyacyl-CoA dehydrogenase (3-oxodocosanoyl-CoA)
   NAD + (R)-3-hydroxydocosanoyl-CoA -> H+ + NADH + 3-oxodocosanoyl-CoA  (cytoplasm)
   Genes: FOX2

19. acetyl-CoA C-acyltransferase (icosanoyl-CoA)
   CoA + 3-oxodocosanoyl-CoA -> acetyl-CoA + icosanoyl-CoA  (cytoplasm)
   Genes: POT1

20. acyl-CoA oxidase (icosanoyl-CoA)
   oxygen + icosanoyl-CoA -> hydrogen peroxide + trans-icos-2-enoyl-CoA  (cytoplasm)
   Genes: POX1

21. 2-enoyl-CoA hydratase (3-hydroxyicosanoyl-CoA)
   H2O + trans-icos-2-enoyl-CoA -> (R)-3-hydroxyicosanoyl-CoA  (cytoplasm)
   Genes: FOX2

22. 3-hydroxyacyl-CoA dehydrogenase (3-oxoicosanoyl-CoA)
   NAD + (R)-3-hydroxyicosanoyl-CoA -> H+ + NADH + 3-oxoicosanoyl-CoA  (cytoplasm)
   Genes: FOX2

23. acetyl-CoA C-acyltransferase (stearoyl-CoA)
   CoA + 3-oxoicosanoyl-CoA -> acetyl-CoA + stearoyl-CoA  (cytoplasm)
   Genes: POT1

24. acetyl-CoA C-acyltransferase (acetyl-CoA)
   CoA + acetoacetyl-CoA -> 2 acetyl-CoA  (cytoplasm)
   Genes: POT1

25. acetyl-CoA C-acyltransferase (butanoyl-CoA)
   CoA + 3-oxohexanoyl-CoA -> acetyl-CoA + butanoyl-CoA  (cytoplasm)
   Genes: POT1

26. acetyl-CoA C-acyltransferase (hexanoyl-CoA)
   CoA + 3-oxooctanoyl-CoA -> acetyl-CoA + hexanoyl-CoA  (cytoplasm)
   Genes: POT1

27. acetyl-CoA C-acyltransferase (cis-tetradec-7-enoyl-CoA)
   CoA + 3-oxo-cis-hexadec-9-enoyl-CoA -> acetyl-CoA + cis-tetradec-7-enoyl-CoA  (cytoplasm)
   Genes: POT1

28. acetyl-CoA C-acyltransferase (cis-dodec-5-enoyl-CoA)
   CoA + 3-oxo-cis-tetradec-7-enoyl-CoA -> acetyl-CoA + cis-dodec-5-enoyl-CoA  (cytoplasm)
   Genes: POT1

29. acetyl-CoA C-acyltransferase (cis-dec-3-enoyl-CoA)
   CoA + 3-oxo-cis-dodec-5-enoyl-CoA -> acetyl-CoA + cis-dec-3-enoyl-CoA  (cytoplasm)
   Genes: POT1

30. acetyl-CoA C-acyltransferase (cis-hexadec-7-enoyl-CoA)
   CoA + 3-oxo-cis-octadec-9-enoyl-CoA -> acetyl-CoA + cis-hexadec-7-enoyl-CoA  (cytoplasm)
   Genes: POT1

31. acetyl-CoA C-acyltransferase (cis-tetradec-5-enoyl-CoA)
   CoA + 3-oxo-cis-hexadec-7-enoyl-CoA -> acetyl-CoA + cis-tetradec-5-enoyl-CoA  (cytoplasm)
   Genes: POT1

32. acetyl-CoA C-acyltransferase (cis-dodec-3-enoyl-CoA)
   CoA + 3-oxo-cis-tetradec-5-enoyl-CoA -> acetyl-CoA + cis-dodec-3-enoyl-CoA  (cytoplasm)
   Genes: POT1

Genes: POT1, ERG10, POX1, FOX2